One subsystem of P3_A10 (Mvgnu/glyclact), a genome-scale metabolic model of an organism or community that the file does not name: 6 reactions and 6 genes.
The model file names no subsystems; reactions are grouped by the subsystem or pathway that their identifiers have in BiGG, VMH, KEGG or MetaCyc, so a group may be only a fragment of its pathway.

1. A6PAG
   ATP + D-Galactose => ADP + D-Galactose 6-phosphate + H+  (cytosol)

2. CD6P
   CTP + D-Fructose 6-phosphate => CDP + D-Fructose 1,6-bisphosphate + H+  (cytosol)
   Genes: HBJIPAMK_01531

3. D Fructose 1 phosphate D glyceraldehyde 3 phosphate lyase, EC 4.1.2.13
   D-Fructose 1-phosphate <=> Dihydroxyacetone phosphate + D-Glyceraldehyde  (cytosol)
   Genes: HBJIPAMK_03594

4. ID6P
   D-Fructose 6-phosphate + ITP => D-Fructose 1,6-bisphosphate + H+ + IDP  (cytosol)
   Genes: HBJIPAMK_01531

5. D sorbitol dehydrogenase  D fructose producing, EC 1.1.1.14, 1.1.1.15
   NAD+ + D-Sorbitol => D-Fructose + H+ + NADH  (cytosol)
   Genes: HBJIPAMK_00133 or HBJIPAMK_00668 or HBJIPAMK_02807 or HBJIPAMK_02873

6. UTP:D-fructose-6-phosphate 1-phosphotransferase EC:2.7.1.11
   D-Fructose 6-phosphate + UTP => D-Fructose 1,6-bisphosphate + H+ + UDP  (cytosol)
   Genes: HBJIPAMK_01531

Genes: HBJIPAMK_01531, HBJIPAMK_03594, HBJIPAMK_00133, HBJIPAMK_00668, HBJIPAMK_02807, HBJIPAMK_02873

Subsystem: Fructose and mannose metabolism